Amino sugar and nucleotide sugar metabolism in Neisseria meningitidis
Subsystem of 487.517 (emmamglass/PATHGENN), a genome-scale metabolic model of Neisseria meningitidis. It holds 11 reactions and 13 genes.
The model file names no subsystems; reactions are grouped by the subsystem or pathway that their identifiers have in BiGG, VMH, KEGG or MetaCyc, so a group may be only a fragment of its pathway.
The model names genes by KEGG entries, such as nmw:NMAA_0373. These are probably homologs, not this organism's own genes.

- Chitobiose + H2O ⇌ 2 N-Acetyl-beta-D-glucosamine in the cytosol. chitobiose N-acetylglucosaminohydrolase (EC 3.2.1.52), encoded by nmw:NMAA_0373 or gdj:Gdia_1396 or fls:GLV81_17580.
- CDP-4-dehydro-3,6-dideoxy-D-glucose + H2O + NAD ⇌ CDP-4-dehydro-6-deoxy-D-glucose + NADH + H+ in the cytosol. CDP-4-dehydro-3,6-dideoxy-D-glucose:NAD+ 3-oxydoreductase (EC 1.17.1.1), encoded by chih:GWR21_17700 or nmw:NMAA_1086 or xyk:GT347_11680.
- H2O + NADP + CDP-4-dehydro-3,6-dideoxy-D-glucose ⇌ NADPH + H+ + CDP-4-dehydro-6-deoxy-D-glucose in the cytosol. CDP-4-dehydro-3,6-dideoxy-D-glucose:NADP+ 3-oxydoreductase (EC 1.17.1.1), encoded by chih:GWR21_17700 or nmw:NMAA_1086 or xyk:GT347_11680.
- NADP + UDP-MurNAc ⇌ NADPH + H+ + UDP-N-acetylglucosamine enolpyruvate in the cytosol. UDP-N-acetylmuramate:NADP+ oxidoreductase (EC 1.1.1.158, 1.3.1.98), encoded by nmw:NMAA_0640.
- UDP-MurNAc + NAD ⇌ NADH + H+ + UDP-N-acetylglucosamine enolpyruvate in the cytosol. UDP-N-acetylmuramate:NADP+ oxidoreductase (EC 1.1.1.158, 1.3.1.98), encoded by nmw:NMAA_0640.
- D-Glucosamine phosphate ⇌ D-Glucosamine1-phosphate in the cytosol. Phosphoglucosamine Mutase (EC 5.4.2.10), encoded by nmx:NMA510612_2195.
- D-Glucosamine1-phosphate + Acetyl-CoA → CoA + H+ + N-Acetyl-D-glucosamine1-phosphate in the cytosol. Glucosamine-1-Phosphate N-Acetyltransferase (EC 2.3.1.157), encoded by nmp:NMBB_0044.
- N-Acetyl-D-glucosamine1-phosphate + UTP ⇌ PPi + UDP-N-acetylglucosamine in the cytosol. Udp-N-Acetylglucosamine Diphosphorylase (EC 2.7.7.23), encoded by nmp:NMBB_0044.
- UDP-N-acetylglucosamine → UDP-2-acetamido-2,6-dideoxy-beta-L-arabino-4-hexulose + H2O in the cytosol. Udp-N-Acetylglucosamine Hydro-Lyase (Inverting; Udp-2-Acetamido-2,6-Dideoxy-Beta-L-Arabino-Hexos-4-Ulose-Forming) (EC 4.2.1.115), encoded by halp:DOS48_05285.
- Phosphoenolpyruvate + UDP-N-acetylglucosamine → UDP-N-acetylglucosamine enolpyruvate + Phosphate in the cytosol. Phosphoenolpyruvate:Udp-N-Acetyl-D-Glucosamine 1-Carboxyvinyl-Transferase (EC 2.5.1.7), encoded by mpli:E1742_16830 or nma:NMA0258.
- UDP-N-acetylglucosamine ⇌ UDP-N-acetyl-D-mannosamine in the cytosol. UDP-N-acetyl-D-glucosamine 2-epimerase (EC 5.1.3.14), encoded by nmx:NMA510612_0211.

Genes: halp:DOS48_05285, mpli:E1742_16830, nma:NMA0258, nmw:NMAA_0373, gdj:Gdia_1396, fls:GLV81_17580, nmx:NMA510612_0211, nmp:NMBB_0044, chih:GWR21_17700, nmw:NMAA_1086, xyk:GT347_11680, nmw:NMAA_0640, nmx:NMA510612_2195